MegaModel for ASV00081 from 2 GCFs (ModelSEED/ProjectNotebooks): Pyruvate metabolism
Organism: an organism or community that the file does not name
8 reactions and 12 genes.
The model file names no subsystems; reactions are grouped by the subsystem or pathway that their identifiers have in BiGG, VMH, KEGG or MetaCyc, so a group may be only a fragment of its pathway.

reaction | equation | compartment | EC | gene rule | PMID
acetate kinase | Acetate + ATP ⇌ Acetyl phosphate + ADP | cytosol | 2.7.2.1 | g.29550.CDS.3212 | -
phosphotransacetylase | Acetyl-CoA + phosphate ⇌ Acetyl phosphate + CoA | cytosol | 2.3.1.8 | - | -
alcohol dehydrogenase (ethanol) | Ethanol + NAD+ ⇌ Acetaldehyde + H+ + NADH | cytosol | 1.1.1.1, 1.1.1.71 | g.29550.CDS.625 or g.29550.CDS.625 | -
D-Lactate dehydrogenase irreversible | 2 Ferricytochrome c + D-lactate → 2 Ferrocytochrome C + 2 H+ + Pyruvate | cytosol | 1.1.2.4, 1.1.2.5 | g.29550.CDS.1788 | -
D-Lactate Dehydrogenase | D-lactate + NAD+ ⇌ H+ + NADH + Pyruvate | cytosol | 1.1.1.28 | g.29550.CDS.1788 or g.29550.CDS.1788 | -
pyruvate formate lyase | CoA + Pyruvate → Acetyl-CoA + Formate | cytosol | 2.3.1.54 | g.29550.CDS.1427 or g.29550.CDS.694 or g.29550.CDS.842 or g.29550.CDS.809 or g.29550.CDS.1693 or g.29550.CDS.811 | -
Pyruvate-flavodoxin oxidoreductase (EC 1.2.7.-) | Acetyl-CoA + CO2 + Reduced ferredoxin ⇌ CoA + Oxidized ferredoxin + H+ + Pyruvate | cytosol | 1.2.7.1 | g.29550.CDS.3086 | -
Oxaloacetate Decarboxylase | H+ + Oxaloacetate → CO2 + Pyruvate | cytosol | 1.1.1.38, 1.1.1.40, 4.1.1.-, 4.1.1.3 | g.29550.CDS.600 or g.29550.CDS.315 | -

Genes: g.29550.CDS.3212, g.29550.CDS.625, g.29550.CDS.1788, g.29550.CDS.600, g.29550.CDS.315, g.29550.CDS.1427, g.29550.CDS.694, g.29550.CDS.842, g.29550.CDS.809, g.29550.CDS.1693, g.29550.CDS.811, g.29550.CDS.3086